One subsystem of Path2Models BMID000000142686, a genome-scale metabolic model of Chlamydia trachomatis L2b/Ams5: 10 reactions and 10 genes.
The model assigns no subsystems; reactions are grouped by the KEGG pathway of their KEGG reaction, so a group may be only a fragment of its pathway. Arrows are two-way because the pipeline did not curate directions.

reaction | equation | compartment | EC | gene rule | PMID
ATP:FMN adenylyltransferase | H(+) + ATP + flavin mononucleotide <=> diphosphate(3-) + FAD | intracellular | 2.7.7.2 | L2BAMS5_00094 or MetaCyc_GJU4_97_MONOMER | -
GTP 7,8-8,9-dihydrolase (diphosphate-forming) | 3 H2O + GTP <=> 2 H(+) + diphosphate(3-) + formate + 2,5-diamino-4-hydroxy-6-(5-phosphonatoribosylamino)pyrimidine(3-) | intracellular | 3.5.4.25 | L2BAMS5_00772 or MetaCyc_GJU4_772_MONOMER | -
2,5-Diamino-6-hydroxy-4-(5-phosphoribosylamino)-pyrimidine 2-aminohydrolase | H(+) + H2O + 2,5-diamino-4-hydroxy-6-(5-phosphonatoribosylamino)pyrimidine(3-) <=> NH4(+) + 5-amino-6-(5-phospho-D-ribosylamino)uracil | intracellular | 3.5.4.26 | L2BAMS5_00771 or MetaCyc_GJU4_771_MONOMER | -
5-amino-6-(5-phosphoribitylamino)uracil:NADP+ 1'-oxidoreductase | H(+) + 5-amino-6-(5-phospho-D-ribosylamino)uracil + NADPH <=> 5-amino-6-(5-phospho-D-ribitylamino)uracil + NADP(+) | intracellular | 1.1.1.193 | L2BAMS5_00771 or MetaCyc_GJU4_771_MONOMER | -
R07280 | 5-amino-6-(D-ribitylamino)uracil + phosphate <=> 5-amino-6-(5-phospho-D-ribitylamino)uracil + H2O | intracellular | 3.1.3.- | - | -
D-ribulose 5-phosphate formate-lyase (L-3,4-dihydroxybutan-2-one 4-phosphate-forming) | H(+) + 1-deoxy-L-glycero-tetrulose 4-phosphate + formate <=> D-ribulose 5-phosphate(2-) | intracellular | 4.1.99.12 | L2BAMS5_00772 or MetaCyc_GJU4_772_MONOMER | -
ATP:riboflavin 5'-phosphotransferase | H(+) + flavin mononucleotide + ADP <=> riboflavin + ATP | intracellular | 2.7.1.26 | L2BAMS5_00094 or MetaCyc_GJU4_97_MONOMER | -
6,7-Dimethyl-8-(1-D-ribityl)lumazine:6,7-dimethyl-8-(1-D-ribityl)lumazine 2,3-butanediyltransferase | H(+) + riboflavin + 5-amino-6-(D-ribitylamino)uracil <=> H(+) + 2 6,7-dimethyl-8-(1-D-ribityl)lumazine | intracellular | 2.5.1.9 | L2BAMS5_00420 or MetaCyc_GJU4_427_MONOMER | -
5-amino-6-(D-ribitylamino)uracil butanedionetransferase | H(+) + 6,7-dimethyl-8-(1-D-ribityl)lumazine + 2 H2O + phosphate <=> H(+) + 1-deoxy-L-glycero-tetrulose 4-phosphate + 5-amino-6-(D-ribitylamino)uracil | intracellular | 2.5.1.78, 2.5.1.9 | L2BAMS5_00773 or MetaCyc_GJU4_773_MONOMER | -
CTP:riboflavin 5'-phosphotransferase | H(+) + CDP + flavin mononucleotide <=> riboflavin + CTP(3-) | intracellular | 2.7.1.161 | L2BAMS5_00094 | -

Subsystem: Riboflavin metabolism